AGORA2 Escherichia coli str K 12 substr W3110: Starch and sucrose metabolism
Organism: Escherichia coli str K 12 substr W3110
20 reactions and 14 genes.

- Maltose + maltotriose -> D-glucose + Maltotetraose in the cytosol. Amylomaltase (maltotriose) (EC 2.4.1.25), encoded by Y75_RS20185.
- Maltose + phosphate <-> beta D-Glucose 1-phosphate + D-glucose in the cytosol. Maltose phosphorylase (EC 2.4.1.8), encoded by Y75_RS06940 and Y75_RS06940.
- phosphate + Trehalose <-> beta D-Glucose 1-phosphate + D-glucose in the cytosol. alpha,alpha-Trehalose:orthophosphate beta-D-glucosyltransferase (EC 2.4.1.64), encoded by Y75_RS06940 and Y75_RS06940.
- Maltose + Maltotetraose -> D-glucose + maltopentaose in the cytosol. Amylomaltase (maltotetraose) (EC 2.4.1.25), encoded by Y75_RS20185.
- Maltose + maltopentaose -> D-glucose + Maltohexaose in the cytosol. Amylomaltase (maltopentaose) (EC 2.4.1.25), encoded by Y75_RS20185.
- Maltose + Maltohexaose -> D-glucose + maltoheptaose in the cytosol. Amylomaltase (maltohexaose) (EC 2.4.1.25), encoded by Y75_RS20185.
- maltoheptaose + phosphate <-> D-Glucose 1-phosphate + Maltohexaose in the cytosol. Maltodextrin phosphorylase (maltoheptaose) (EC 2.4.1.1), encoded by Y75_RS20180.
- maltopentaose + phosphate <-> D-Glucose 1-phosphate + Maltotetraose in the cytosol. Maltodextrin phosphorylase (maltopentaose) (EC 2.4.1.1), encoded by Y75_RS20180.
- Maltohexaose + phosphate <-> D-Glucose 1-phosphate + maltopentaose in the cytosol. Maltodextrin phosphorylase (maltohexaose) (EC 2.4.1.1), encoded by Y75_RS20180.
- cellobiose + H2O <-> 2 beta D-glucose in the cytosol. 1,4-beta-D-Glucan glucohydrolase, reversible (EC 3.2.1.21), encoded by Y75_RS11185.
- ADP alpha-D-glucoside(2-) -> ADP + Glycogen + H+ in the cytosol. glycogen synthase (ADPGlc) (EC 2.4.1.21), encoded by Y75_RS20125.
- Glycogen + phosphate -> D-Glucose 1-phosphate in the cytosol. glycogen phosphorylase, encoded by Y75_RS20180 or Y75_RS20130.
- H2O + Maltose -> 2 D-glucose in the cytosol. Alpha-Glucosidase (EC 3.2.1.20), encoded by Y75_RS02070.
- H2O + Maltose 6-phosphate -> D-Glucose 6-phosphate + D-glucose in the cytosol. maltose-6-phosphate hydrolase (EC 3.2.1.122), no gene assigned.
- D-Glucose 6-phosphate + UDPglucose -> H+ + alpha,alpha-Trehalose 6-phosphate + UDP in the cytosol. alpha,alpha-trehalose-phosphate synthase (UDP-forming) (EC 2.4.1.15), encoded by Y75_RS09990.
- H2O + alpha,alpha-Trehalose 6-phosphate -> D-Glucose 6-phosphate + D-glucose in the cytosol. trehalose-6-phosphate hydrolase (EC 3.2.1.93), encoded by Y75_RS22115.
- H2O + alpha,alpha-Trehalose 6-phosphate -> phosphate + Trehalose in the cytosol. trehalose-phosphatase (EC 3.1.3.12), encoded by Y75_RS09995.
- H2O + Trehalose -> 2 D-glucose in the cytosol. Alpha, Alpha-Trehalase (EC 3.2.1.28), encoded by Y75_RS06260 or Y75_RS19645.
- Acetyl-CoA + Maltose <-> Acetyl-maltose + CoA in the cytosol. maltose O-acetyltransferase (EC 2.3.1.79), encoded by Y75_RS02360.
- H2O + UDPglucose -> D-Glucose 1-phosphate + 2 H+ + UMP in the cytosol. UDPglucose Pyrophosphohydrolase (EC 3.6.1.45, 3.6.1.8, 3.6.1.9), encoded by Y75_RS02470.

Genes: Y75_RS20185, Y75_RS11185, Y75_RS20180, Y75_RS20130, Y75_RS20125, Y75_RS02070, Y75_RS02360, Y75_RS06940, Y75_RS22115, Y75_RS09995, Y75_RS09990, Y75_RS06260, Y75_RS19645, Y75_RS02470